MIT1002_union_SEED_model (C-CoMP-STC/GEM-mit1002): Primary bile acid biosynthesis
Organism: Alteromonas macleodii
7 reactions and 4 genes.
The model file names no subsystems; reactions are grouped by the subsystem or pathway that their identifiers have in BiGG, VMH, KEGG or MetaCyc, so a group may be only a fragment of its pathway.

- H2O + Taurochenodeoxycholate <=> Taurine + Chenodiol in the cytosol_0. chenodeoxycholoyltaurine amidohydrolase (EC 3.5.1.24, 3.5.1.74), encoded by MIT1002_03138 or MIT1002_03791.
- H2O + Taurocholate <=> Taurine + Cholate in the cytosol_0. Taurocholate amidohydrolase (EC 3.5.1.24), encoded by MIT1002_03138 or MIT1002_03791.
- H2O + Glycocholate <=> Glycine + Cholate in the cytosol_0. Glycocholate amidohydrolase (EC 3.5.1.24), encoded by MIT1002_03138 or MIT1002_03791.
- H2O + Glycochenodeoxycholate <=> Glycine + Chenodiol in the cytosol_0. Glycochenodeoxycholate amidohydrolase (EC 3.5.1.24), encoded by MIT1002_03791 or MIT1002_03138.
- H2O + Choloyl-CoA => CoA + 2 H+ + Cholate in the cytosol_0. choloyl-CoA hydrolase (EC 3.1.2.27), encoded by MIT1002_01979.
- NAD + 3alpha,7alpha,12alpha,24-Tetrahydroxy-5beta-cholestanoyl-CoA <=> NADH + H+ + 3alpha,7alpha,12alpha-Trihydroxy-5beta-24-oxocholestanoyl-CoA in the cytosol_0. 3alpha 7alpha 12alpha 24 tetrahydroxy 5beta cholestanoyl CoA NAD plus oxidoreductase (EC 1.1.1.35), encoded by MIT1002_01862.
- NAD + 3alpha,7alpha,24-Trihydroxy-5beta-cholestanoyl-CoA <=> NADH + H+ + 3alpha,7alpha-Dihydroxy-5beta-24-oxocholestanoyl-CoA in the cytosol_0. 3alpha 7alpha 24 trihydroxy 5beta cholestanoyl CoA NAD plus oxidoreductase (EC 1.1.1.35), encoded by MIT1002_01862.